SRR9220042.asm1 (Gibbons-Lab/2021_microbiome_course_data): Lipid Metabolism
Organism: an organism or community that the file does not name
8 reactions and 7 genes.
The model file names no subsystems; reactions are grouped by the subsystem or pathway that their identifiers have in BiGG, VMH, KEGG or MetaCyc, so a group may be only a fragment of its pathway.

1. Alkaline phosphatase (ALKP_1)
   Dihydroxyacetone phosphate + H2O -> Dihydroxyacetone + Phosphate  (cytosol)
   Genes: k141_168_35

2. Glycerate kinase (GLYCK_1)
   ATP + (R)-Glycerate -> 3-Phospho-D-glycerate + ADP + H+  (cytosol)
   Genes: k141_267_26 or k141_289_1

3. Glycerophosphodiester phosphodiesterase (Glycerophosphocholine) (GPDDA1_1)
   Sn-Glycero-3-phosphocholine + H2O -> Choline + Glycerol 3-phosphate + H+  (extracellular space)
   Genes: k141_136_53 or k141_301_107

4. Glycerophosphodiester phosphodiesterase (Glycerophosphoethanolamine) (GPDDA2_1)
   Glycerophosphoglycerol + H2O -> Glycerol 3-phosphate + Glycerol + H+  (extracellular space)
   Genes: k141_136_53 or k141_301_107

5. Glycerophosphodiester phosphodiesterase (Glycerophosphoserine) (GPDDA3_1)
   Glycerophosphoserine + H2O -> Glycerol 3-phosphate + H+ + L-Serine  (extracellular space)
   Genes: k141_136_53 or k141_301_107

6. Glycerophosphodiester phosphodiesterase (Glycerophosphoglycerol) (GPDDA4_1)
   Glycerophosphoglycerol [extracellular space] + H2O [cytosol] -> Glycerol 3-phosphate [cytosol] + Glycerol [cytosol] + H+ [cytosol]
   Genes: k141_136_53 or k141_301_107

7. Glycerol kinase (reversible) (GLYK1)
   ATP + Glycerol -> ADP + Glycerol 3-phosphate + H+  (cytosol)
   Genes: k141_0_28

8. NAD diphosphatase, peroxisomal (NADDPp_1)
   H2O + NAD+ <-> AMP + NMN + 2 H+  (cytosol)
   Genes: k141_296_9

Genes: k141_168_35, k141_267_26, k141_289_1, k141_0_28, k141_136_53, k141_301_107, k141_296_9